Biotin metabolism in Klebsiella pneumoniae 1191100241
Subsystem of AGORA2 Klebsiella pneumoniae 1191100241, a genome-scale metabolic model of Klebsiella pneumoniae 1191100241, version 2.01. It holds 9 reactions and 18 genes.
Reactions are grouped by the subsystem they have in other AGORA2 strains.

1. 8-amino-7-oxononanoate synthase (AOXSr), EC 2.3.1.47
   L-alanine + H+ + Pimeloyl-CoA ⇌ 8-Amino-7-oxononanoate + CO2 + CoA  (cytoplasm)
   Genes: ISC_RS0100945 or WP_004151700.1

2. adenosylmethionine-8-amino-7-oxononanoate transaminase (AMAOTr), EC 2.6.1.62
   8-Amino-7-oxononanoate + S-Adenosyl-L-methionine ⇌ S-Adenosyl-4-methylthio-2-oxobutanoate + 7,8-Diaminononanoate  (cytoplasm)
   Genes: ISC_RS0100955

3. dethiobiotin synthase (DBTS), EC 6.3.3.3
   ATP + CO2 + 7,8-Diaminononanoate → ADP + Dethiobiotin + 3 H+ + phosphate  (cytoplasm)
   Genes: ISC_RS0107970 or ISC_RS01000000129560

4. Biotin synthase (BTS4), EC 2.8.1.6
   S-Adenosyl-L-methionine + Dethiobiotin + Sulfur → Biotin + 5-Deoxyadenosine + H+ + L-methionine  (cytoplasm)
   Genes: ISC_RS0100950 or WP_002895580.1

5. Biotin-amide amidohydrolase (BAAH)
   Biotin amide + H2O ⇌ Biotin + Ammonium  (cytoplasm)
   Genes: WP_004177969.1 or ISC_RS0121395 or ISC_RS0124455

6. Biotin sulfoxide reductase (BSORx), EC 1.-.-.-
   d-biotin d-sulfoxide + H+ + NADH → Biotin + H2O + NAD+  (cytoplasm)
   Genes: WP_004151652.1 or ISC_RS0119330 or ISC_RS0104345 or WP_019724914.1

7. Biotin sulfoxide reductase (BSORy), EC 1.-.-.-
   d-biotin d-sulfoxide + H+ + NADPH → Biotin + H2O + NADP+  (cytoplasm)
   Genes: ISC_RS0104345 or WP_019724914.1 or WP_004151652.1 or ISC_RS0119330

8. biotin-carboxyl-carrier-protein:carbon-dioxide ligase (ADP-forming) (BTNCLi)
   Holocarboxylase (biotin covalent bound to Lys residue of apoC) + ATP + Bicarbonate → ADP + Carboxybiotin-carboxyl-carrier protein + H+ + phosphate  (cytoplasm)
   Genes: (ISC_RS0114140 and unknown gene and ISC_RS0111285 and ISC_RS0114145) or WP_004143002.1

9. Biotinidase (Biotin) (BTND1), EC 3.5.1.12
   Biocytin + H2O → Biotin + L-lysine  (cytoplasm)
   Genes: WP_004177969.1 or ISC_RS0121395 or ISC_RS0124455